# Pantothenate and CoA biosynthesis - Orientia tsutsugamushi Ikeda
KEGG pathway ott00770
Organism: Orientia tsutsugamushi Ikeda (Prokaryotes > Bacteria > Alphaproteobacteria > Orientia)
Projected from a reference pathway through KEGG orthologs, so not all of it need apply to this organism.
Class: Metabolism > Metabolism of cofactors and vitamins

## Reactions
L-Valine <=> 3-Methyl-2-oxobutanoic acid. L-Valine + 2-Oxoglutarate <=> 3-Methyl-2-oxobutanoic acid + L-Glutamate (R01214, EC 2.6.1.42). Catalysed by branched-chain amino acid aminotransferase: ilvE (OTT_0082).
CoA + Apo-[acyl-carrier protein] => Acyl-carrier protein + Adenosine 3',5'-bisphosphate. CoA + Apo-[acyl-carrier protein] <=> Adenosine 3',5'-bisphosphate + Acyl-carrier protein (R01625, EC 2.7.8.7). Catalysed by holo-[acyl-carrier protein] synthase: acpS (OTT_0260).
